Organism: Saccharomyces cerevisiae
Category: Metabolic

Description:
The biosynthesis of cardiolipin (CL) begins in the endoplasmic reticulum. Glycerone phosphate interacts with an NADPH resulting in the release of NADP and glycerol 3-phosphate. Glycerol 3-phosphate reacts with glycerol-3-phosphate O-acyltransferase resulting in the release of 1-acyl-sn-glycerol 3-phosphate (lysophosphatidic acid or LysoPA). The resulting compound reacts with an acyl-CoA via lysophosphatidate acyltransferase, resulting in the release of a phosphatidic acid (PA or 1,2-diacyl-sn-glycerol 3-phosphate). Phosphatidic acid is transported to the mitochondrial outer membrane. Once in, it gets transported into the mitochondrial inner membrane. The phosphatidic acid reacts with cytidine triphosphate through a phosphatidate cytidyltransferase resulting in the release of a CDP-diacylglycerol (CDP-DG). The resulting compound reacts with a glycerol 3-phosphate through a CDP-diacylglycerol-glycerol-3-phosphate 3-phosphatidyltransferase resulting in the release of cytidine monophosphate and phosphatidylglycerophosphate (PGP). PGP reacts with phosphatidylglycerophosphatase GEP4 resulting in the release of phosphatidylglycerol (PG). PG reacts with a CDP-DG through a cardiolipin synthase resulting in the release of CL and cytidine monophosphate. Cardiolipin remodelling begins with the removal of an acyl chain to form 1-monolysocardiolipin (1-MLCL) via the lipase Cld1p. This is followed by the enzyme Taz1p transferring an acyl chain from a phospholipid (e.g. phosphatidylcholine) to reform cardiolipin.

Proteins:
Glycerol-3-phosphate O-acyltransferase 2 (GPT2, P36148); Glycerol-3-phosphate O-acyltransferase 1 (SCT1, P32784); acyl-CoA:lyso-phospholipid acyltransferase (ALE1, Q08548); Probable 1-acyl-sn-glycerol-3-phosphate acyltransferase (SLC1, P33333); Lipase 4 (TGL4, P36165); Lysophosphatidic acid:oleoyl-CoA acyltransferase 1 (LOA1, Q06508); Lipase 5 (TGL5, Q12043); CDP-diacylglycerol--glycerol-3-phosphate 3-phosphatidyltransferase (PGS1, P25578); Phosphatidate cytidylyltransferase, mitochondrial (TAM41, P53230); Phosphatidylglycerophosphatase GEP4, mitochondrial (GEP4, P38812); Protein UPS1, mitochondrial (UPS1, Q05776); Mitochondrial distribution and morphology protein 34 (MDM34, P53083); Phosphatidate cytidylyltransferase (CDS1, P38221); Mitochondrial distribution and morphology protein 35 (MDM35, O60200); Maintenance of mitochondrial morphology protein 1 (MMM1, P41800); Mitochondrial distribution and morphology protein 10 (MDM10, P18409); Mitochondrial distribution and morphology protein 12 (MDM12, Q92328); Cardiolipin synthase (CMP-forming) (CRD1, Q07560); lipase Cldp1 (CENPK1137D_3078, N1P9W4); transacylase Taz1p (CENPK1137D_1833, N1NWI7)

Metabolites:
(2E)-Hexadecenoyl-CoA; 1-MLCL(0:0/16:0/16:0/16:0); 1-palmitoylglycerol 3-phosphate; 2-MLCL(16:0/16:0/16:0/0:0); CDP-DG(15:0/16:1(11Z)); CDP-DG(18:0/23:1(11Z)); CL(15:0/16:1(11Z)/18:0/23:1(11Z)); Coenzyme A; Cytidine monophosphate; Cytidine triphosphate; Glycerol 3-phosphate; Glycerone phosphate; Hydrogen Ion; NADP; NADPH; PA(15:0/16:1(11Z)); PG(15:0/16:1(11Z)); PGP(15:0/16:1(11Z)); Palmityl-CoA; Phosphate; Pyrophosphate; Water

Reactions and transport:
1. Hydrogen Ion + Glycerone phosphate + NADPH => NADP + Glycerol 3-phosphate
2. (2E)-Hexadecenoyl-CoA + Glycerol 3-phosphate => Coenzyme A + 1-palmitoylglycerol 3-phosphate; catalyst: Glycerol-3-phosphate O-acyltransferase (GPT2, SCT1)
3. Palmityl-CoA + 1-palmitoylglycerol 3-phosphate => Coenzyme A + PA(15:0/16:1(11Z)); catalyst: oleoyl-CoA: lysophosphatidate acyltransferase (LOA1, ALE1, TGL4, SLC1, TGL5)
4. Transport: PA(15:0/16:1(11Z)) [Endoplasmic Reticulum] => PA(15:0/16:1(11Z)) [Mitochondrial Outer Membrane]; transporter: ERMES COMPLEX (MMM1, MDM12, MDM10, MDM34)
5. Transport: PA(15:0/16:1(11Z)) [Mitochondrial Outer Membrane] => PA(15:0/16:1(11Z)) [Inner Membrane]; transporter: Ups1/Mdm35p heterodimer (UPS1, MDM35)
6. Cytidine triphosphate + Hydrogen Ion + PA(15:0/16:1(11Z)) => CDP-DG(15:0/16:1(11Z)) + Pyrophosphate; catalyst: Phosphatidate cytidylyltransferase (CDS1, TAM41); EC 2.7.7.41
7. CDP-DG(15:0/16:1(11Z)) + Glycerol 3-phosphate => Cytidine monophosphate + PGP(15:0/16:1(11Z)) + Hydrogen Ion; catalyst: CDP-diacylglycerol--glycerol-3-phosphate 3-phosphatidyltransferase (PGS1); EC 2.7.8.5
8. PGP(15:0/16:1(11Z)) + Water => PG(15:0/16:1(11Z)) + Phosphate; catalyst: Phosphatidylglycerophosphatase GEP4, mitochondrial (GEP4); EC 3.1.3.27
9. CDP-DG(18:0/23:1(11Z)) + PG(15:0/16:1(11Z)) => Cytidine monophosphate + Hydrogen Ion + CL(15:0/16:1(11Z)/18:0/23:1(11Z)); catalyst: Cardiolipin synthase (CMP-forming) (CRD1); EC 2.7.8.41
10. CL(15:0/16:1(11Z)/18:0/23:1(11Z)) => CL(15:0/16:1(11Z)/18:0/23:1(11Z)) (the change is not specified)
11. CL(15:0/16:1(11Z)/18:0/23:1(11Z)) => 1-MLCL(0:0/16:0/16:0/16:0); catalyst: lipase Cldp1 (CENPK1137D_3078)
12. 1-MLCL(0:0/16:0/16:0/16:0) => 2-MLCL(16:0/16:0/16:0/0:0)
13. 2-MLCL(16:0/16:0/16:0/0:0) => 2-MLCL(16:0/16:0/16:0/0:0) (the change is not specified)
14. 2-MLCL(16:0/16:0/16:0/0:0) => CL(15:0/16:1(11Z)/18:0/23:1(11Z)); catalyst: transacylase Taz1p (CENPK1137D_1833)

Pathway: Cardiolipin Biosynthesis CL(15:0/16:1(11Z)/18:0/23:1(11Z)) (SMP0010913, PW011771)